Cardiolipin Biosynthesis CL(16:0/16:0/a-17:0/22:0) (SMP0301510)

Organism: Mus musculus
Category: Metabolite Pathway / Metabolic

Summary:
Cardiolipin (CL) is an important component of the inner mitochondrial membrane where it constitutes about 20% of the total lipid composition. It is essential for the optimal function of numerous enzymes that are involved in mitochondrial energy metabolism (Wikipedia). Cardiolipin biosynthesis occurs mainly in the mitochondria, but there also exists an alternative synthesis route for CDP-diacylglycerol that takes place in the endoplasmic reticulum. This second route may supplement this pathway. All membrane-localized enzymes are coloured dark green in the image. First, dihydroxyacetone phosphate (or glycerone phosphate) from glycolysis is used by the cytosolic enzyme glycerol-3-phosphate dehydrogenase [NAD(+)] to synthesize sn-glycerol 3-phosphate. Second, the mitochondrial outer membrane enzyme glycerol-3-phosphate acyltransferase esterifies an acyl-group to the sn-1 position of sn-glycerol 3-phosphate to form 1-acyl-sn-glycerol 3-phosphate (lysophosphatidic acid or LPA). Third, the enzyme 1-acyl-sn-glycerol-3-phosphate acyltransferase converts LPA into phosphatidic acid (PA or 1,2-diacyl-sn-glycerol 3-phosphate) by esterifying an acyl-group to the sn-2 position of the glycerol backbone. PA is then transferred to the inner mitochondrial membrane to continue cardiolipin synthesis. Fourth, magnesium-dependent phosphatidate cytidylyltransferase catalyzes the conversion of PA into CDP-diacylglycerol. Fifth, CDP-diacylglycerol--glycerol-3-phosphate 3-phosphatidyltransferase synthesizes phosphatidylglycerophosphate (PGP). Sixth, phosphatidylglycerophosphatase and protein-tyrosine phosphatase dephosphorylates PGP to form phosphatidylglycerol (PG). Last, cardiolipin synthase catalyzes the synthesis of cardiolipin by transferring a phosphatidyl group from a second CDP-diacylglycerol to PG. It requires a divalent metal cation cofactor.

Reactions among these elements:
1. Dihydroxyacetone phosphate + NADH => Glycerol 3-phosphate + NAD; catalyst: Glycerol-3-phosphate dehydrogenase [NAD(+)], cytoplasmic (Gpd1)

Proteins:
Glycerol-3-phosphate dehydrogenase [NAD(+)], cytoplasmic (Gpd1, P13707); Glycerol-3-phosphate dehydrogenase [NAD(+)], cytoplasmic (Gpd1, Q5DTS5); 1-Acyl-sn-glycerol-3-phosphate acyltransferase epsilon (Agpat5, Q9D1E8); 1-acyl-sn-glycerol-3-phosphate acyltransferase epsilon (Agpat5, Q8CGN6); Phosphatidate cytidylyltransferase 2 (Cds2, Q99L43); Phosphatidate cytidylyltransferase 2 (Cds2, Q6NSU1); CDP-diacylglycerol--glycerol-3-phosphate 3-phosphatidyltransferase, mitochondrial (Pgs1, Q8BHF7); CDP-diacylglycerol--glycerol-3-phosphate 3-phosphatidyltransferase, mitochondrial (Pgs1, Q8R4R7); Phosphatidylglycerophosphatase and protein-tyrosine phosphatase 1 (Ptpmt1, Q66GT5); Phosphatidylglycerophosphatase and protein-tyrosine phosphatase 1 (Ptpmt1, Q9D622); Glycerol-3-phosphate acyltransferase; Cardiolipin synthase

Genes in the diagram:
Gpam, Crls1

Metabolites:
CDP-DG(14:0/14:0); CDP-DG(16:0/14:0); Coenzyme A; Cytidine monophosphate; Cytidine triphosphate; Dihydroxyacetone phosphate; Glycerol 3-phosphate; Hydrogen Ion; LysoPA(16:0/0:0); NAD; NADH; Oleoyl-CoA; PA(16:0/14:0); PG(16:0/16:0); PGP(16:0/14:0); Phosphate; Pyrophosphate; Tetradecanoyl-CoA ; Water

References:
PMID 3027100, PMID 3755721, PMID 3015943, PMID 1721057, PMID 16682971, PMID 16141072